Path2Models BMID000000142804: Purine metabolism
Organism: Enterococcus sp. 7L76
72 reactions and 59 genes.
The model assigns no subsystems; reactions are grouped by the KEGG pathway of their KEGG reaction, so a group may be only a fragment of its pathway. Arrows are two-way because the pipeline did not curate directions.

reaction | equation | compartment | EC | gene rule | PMID
MNXR4545_i: ATP:pyruvate 2-O-phosphotransferase | pyruvate + ATP ⇌ H(+) + ADP + phosphoenolpyruvate | intracellular | 2.7.1.40 | ENT_30730 or ENT_30610 | -
MNXR59149_i: GTP:pyruvate 2-O-phosphotransferase | H(+) + pyruvate + GTP ⇌ H(+) + GDP(2-) + phosphoenolpyruvate | intracellular | 2.7.1.40 | ENT_30730 or ENT_30610 | -
MNXR55888_i: 2'-Deoxyguanosine 5'-diphosphate:oxidized-thioredoxin 2'-oxidoreductase | thioredoxin + GDP(2-) ⇌ thioredoxin disulfide + H2O + dGDP | intracellular | 1.17.4.1 | ENT_25200 | -
MNXR55214_i: ATP:dGMP phosphotransferase | dGDP + ADP ⇌ ATP + dGMP(2-) | intracellular | 2.7.4.12, 2.7.4.8 | ENT_17730 or ENT_28710 | -
MNXR3894_i: 2'-Deoxyguanosine 5'-triphosphate diphosphohydrolase | H2O + dGTP(3-) ⇌ H(+) + diphosphate(3-) + dGMP(2-) | intracellular | 3.5.4.25, 3.6.1.-, 3.6.1.19, 3.6.1.23, 3.6.1.55, 3.6.1.56 | ENT_30080 | -
MNXR55597_i: 5-phosphoribosylamine:diphosphate phospho-alpha-D-ribosyltransferase (glutamate-amidating) | H2O + L-glutamine zwitterion + 5-phosphoribosyl diphosphate ⇌ diphosphate(3-) + 5-phosphonato-D-ribosylaminium(1-) + L-glutamate | intracellular | 2.4.2.14 | ENT_11970 | -
MNXR55855_i: 5'-Phosphoribosylformylglycinamide:L-glutamine amido-ligase (ADP-forming) | H2O + ATP + L-glutamine zwitterion + N(2)-formyl-N(1)-(5-phospho-D-ribosyl)glycinamide(2-) ⇌ H(+) + 2-(Formamido)-N1-(5-prime-phosphoribosyl)acetamidine + ADP + L-glutamate + phosphate | intracellular | 6.3.5.3 | ENT_11980 or ENT_11990 or ENT_12000 | -
MNXR55853_i: 2-(Formamido)-N1-(5-phosphoribosyl)acetamidine cyclo-ligase (ADP-forming) | H(+) + ATP + 2-(Formamido)-N1-(5-prime-phosphoribosyl)acetamidine ⇌ H(+) + 5-amino-1-(5-phosphonato-D-ribosyl)imidazol-3-ium + ADP + phosphate | intracellular | 6.3.3.1 | ENT_11960 | -
MNXR590_i: 5-amino-1-(5-phospho-D-ribosyl)imidazole:carbon-dioxide ligase (ADP-forming) | 2 H(+) + 5-carboxylatoamino-1-(5-O-phosphonato-D-ribosyl)imidazole(3-) + ADP + phosphate ⇌ ATP + 5-amino-1-(5-phosphonato-D-ribosyl)imidazol-3-ium + bicarbonate | intracellular | 6.3.4.18 | ENT_15360 | -
MNXR59150_i: ATP:polynucleotide adenylyltransferase | ATP + A 3'-phosphopolynucleotide ⇌ diphosphate(3-) + A 3'-phosphopolynucleotide | intracellular | 2.7.7.19, 2.7.7.48, 2.7.7.6 | ENT_02990 or ENT_28700 | -
MNXR59152_i: polyribonucleotide:phosphate adenylyltransferase | A 3'-phosphopolynucleotide + phosphate ⇌ A 3'-phosphopolynucleotide + ADP | intracellular | 2.7.7.8 | ENT_28110 | -
MNXR59154_i: polyribonucleotide:phosphate guanylyltransferase | A 3'-phosphopolynucleotide + phosphate ⇌ GDP(2-) + A 3'-phosphopolynucleotide | intracellular | 2.7.7.8 | ENT_28110 | -
MNXR59156_i: GTP:RNA guanylyltransferase (DNA-directed) | A 3'-phosphopolynucleotide + GTP ⇌ diphosphate(3-) + A 3'-phosphopolynucleotide | intracellular | 2.7.7.48, 2.7.7.6 | ENT_02990 or ENT_28700 | -
MNXR14582_i: Deoxyadenosine 5'-triphosphate:DNA deoxynucleotidyltransferase (DNA-directed) | diphosphate(3-) + DNA ⇌ dATP + DNA | intracellular | 2.7.7.7 | ENT_00570 or ENT_16590 or ENT_19000 or ENT_19270 or ENT_19450 or ENT_22130 or ENT_30700 | -
MNXR55765_i: ATP:dADP phosphotransferase | ATP + dADP ⇌ dATP + ADP | intracellular | 2.7.4.6 | ENT_30610 or ENT_30730 | -
MNXR59224_i: dATP:pyruvate 2-O-phosphotransferase | pyruvate + dATP ⇌ H(+) + dADP + phosphoenolpyruvate | intracellular | 2.7.1.40 | ENT_30730 or ENT_30610 | -
MNXR55886_i: 2'-Deoxyadenosine 5'-diphosphate:oxidized-thioredoxin 2'-oxidoreductase | thioredoxin + ADP ⇌ thioredoxin disulfide + H2O + dADP | intracellular | 1.17.4.1 | ENT_25200 | -
MNXR55198_i: ATP:dAMP phosphotransferase | dADP + ADP ⇌ ATP + dAMP | intracellular | 2.7.4.11, 2.7.4.3 | ENT_02940 | -
MNXR59293_i: dGTP:pyruvate 2-O-phosphotransferase | pyruvate + dGTP(3-) ⇌ H(+) + dGDP + phosphoenolpyruvate | intracellular | 2.7.1.40 | ENT_30730 or ENT_30610 | -
MNXR55762_i: ATP:dGDP phosphotransferase | H(+) + ATP + dGDP ⇌ dGTP(3-) + ADP | intracellular | 2.7.4.6 | ENT_30610 or ENT_30730 | -
MNXR14583_i: Deoxyguanosine 5'-triphosphate:DNA deoxynucleotidyltransferase (DNA-directed) | diphosphate(3-) + DNA ⇌ dGTP(3-) + DNA | intracellular | 2.7.7.7 | ENT_00570 or ENT_16590 or ENT_19000 or ENT_19270 or ENT_19450 or ENT_22130 or ENT_30700 | -
MNXR3905_i: dGTP triphosphohydrolase | H2O + dGTP(3-) ⇌ H(+) + triphosphate(4-) + 2'-deoxyguanosine | intracellular | 3.1.5.1 | ENT_12990 | -
MNXR4525_i: Deoxyguanosine:orthophosphate ribosyltransferase | guanine + 2-deoxy-alpha-D-ribose 1-phosphate(2-) ⇌ 2'-deoxyguanosine + phosphate | intracellular | 2.4.2.1, 2.4.2.4 | ENT_02560 or ENT_02570 | -
MNXR54984_i: AMP:diphosphate phospho-D-ribosyltransferase | adenine + 5-phosphoribosyl diphosphate ⇌ diphosphate(3-) + AMP | intracellular | 2.4.2.7, 2.4.2.8 | ENT_10960 | -
MNXR55640_i: IMP:diphosphate phospho-D-ribosyltransferase | hypoxanthine + 5-phosphoribosyl diphosphate ⇌ diphosphate(3-) + IMP(2-) | intracellular | 2.4.2.8 | ENT_03290 | -
MNXR2787_i: inosine-5'-phosphate:NADP+ oxidoreductase (aminating) | 2 H(+) + GMP(3-) + NADPH ⇌ IMP(2-) + NH4(+) + NADP(+) | intracellular | 1.6.6.8, 1.7.1.7 | ENT_16410 | -
MNXR3100_i: IMP:NAD+ oxidoreductase | H(+) + NADH(2-) + 5'-xanthylate(2-) ⇌ IMP(2-) + H2O + NAD(+) | intracellular | 1.1.1.205 | ENT_00150 | -
MNXR3904_i: Inosine 5'-triphosphate pyrophosphohydrolase | H2O + ITP(3-) ⇌ H(+) + diphosphate(3-) + IMP(2-) | intracellular | 3.6.1.-, 3.6.1.19, 3.6.1.8 | ENT_30080 | -
MNXR3099_i: IMP 1,2-hydrolase (decyclizing) | IMP(2-) + H2O ⇌ 5-formamido-1-(5-phospho-D-ribosyl)imidazole-4-carboxamide(2-) | intracellular | 2.1.2.3, 3.5.4.10 | ENT_11940 | -
MNXR588_i: 10-Formyltetrahydrofolate:5'-phosphoribosyl-5-amino-4-imidazolecarboxamide formyltransferase | 10-formyltetrahydrofolate(2-) + 5-amino-1-(5-phospho-D-ribosyl)imidazole-4-carboxamide(2-) ⇌ 5-formamido-1-(5-phospho-D-ribosyl)imidazole-4-carboxamide(2-) + (6S)-5,6,7,8-tetrahydrofolate | intracellular | 2.1.2.3 | ENT_11940 or ENT_11330 or ENT_11950 | -
MNXR589_i: 5-formaminoimidazole-4-carboxamide-1-beta-D-ribofuranosyl 5'-monophosphate synthetase | ATP + 5-amino-1-(5-phospho-D-ribosyl)imidazole-4-carboxamide(2-) + formate ⇌ 5-formamido-1-(5-phospho-D-ribosyl)imidazole-4-carboxamide(2-) + ADP + phosphate | intracellular | 6.3.4.- | ENT_11940 | -
MNXR2551_i: 10-Formyltetrahydrofolate:5'-phosphoribosylglycinamide formyltransferase | H(+) + N(2)-formyl-N(1)-(5-phospho-D-ribosyl)glycinamide(2-) + (6S)-5,6,7,8-tetrahydrofolate ⇌ 10-formyltetrahydrofolate(2-) + N(1)-(5-phospho-D-ribosyl)glycinamide(1-) | intracellular | 2.1.2.2 | ENT_11950 or ENT_11330 or ENT_11940 | -
MNXR4421_i: 5-Phospho-D-ribosylamine:glycine ligase (ADP-forming) | H(+) + N(1)-(5-phospho-D-ribosyl)glycinamide(1-) + ADP + phosphate ⇌ glycine + ATP + 5-phosphonato-D-ribosylaminium(1-) | intracellular | 6.3.4.13 | ENT_11930 | -
MNXR56494_i: 5'-Inosinate phosphoribohydrolase | hypoxanthine + D-ribose 5-phosphate ⇌ IMP(2-) + H2O | intracellular | 3.2.2.12 | ENT_03290 | -
MNXR56050_i: XMP:pyrophosphate phosphoribosyltransferase | 9H-xanthine + 5-phosphoribosyl diphosphate ⇌ diphosphate(3-) + 5'-xanthylate(2-) | intracellular | 2.4.2.22, 2.4.2.8 | ENT_03290 | -
MNXR55611_i: GMP:diphosphate 5-phospho-alpha-D-ribosyltransferase | guanine + 5-phosphoribosyl diphosphate ⇌ diphosphate(3-) + GMP(3-) | intracellular | 2.4.2.22, 2.4.2.7, 2.4.2.8 | ENT_03290 or ENT_10960 | -
MNXR55568_i: ATP:GMP phosphotransferase | H(+) + GMP(3-) + ATP ⇌ GDP(2-) + ADP | intracellular | 2.7.4.8 | ENT_17730 or ENT_28710 | -
MNXR55757_i: ATP:GDP phosphotransferase | H(+) + GTP + ADP ⇌ ATP + GDP(2-) | intracellular | 2.7.4.6, 2.7.4.8 | ENT_30610 or ENT_30730 | -
MNXR3897_i: GTP diphosphohydrolase (diphosphate-forming) | H2O + GTP ⇌ H(+) + diphosphate(3-) + GMP(3-) | intracellular | 3.5.4.25, 3.6.1.19, 3.6.1.55, 3.6.1.8, 3.6.1.9 | ENT_30080 | -
MNXR3896_i: XTP pyrophosphohydrolase | H(+) + diphosphate(3-) + 5'-xanthylate(2-) ⇌ XTP(3-) + H2O | intracellular | 3.6.1.-, 3.6.1.19 | ENT_30080 | -
MNXR55792_i: 2'-Deoxyinosine-5'-triphosphate pyrophosphohydrolase | dITP + H2O ⇌ H(+) + diphosphate(3-) + dIMP | intracellular | 3.6.1.-, 3.6.1.19 | ENT_30080 | -
MNXR54985_i: 1-(5'-Phosphoribosyl)-5-amino-4-imidazolecarboxamide:pyrophosphate phosphoribosyltransferase | 5-phosphoribosyl diphosphate + 5-amino-4-imidazolecarboxyamide ⇌ diphosphate(3-) + 5-amino-1-(5-phospho-D-ribosyl)imidazole-4-carboxamide(2-) | intracellular | 2.4.2.7 | ENT_10960 | -
MNXR515_i: 1-(5'-Phosphoribosyl)-5-amino-4-(N-succinocarboxamide)-imidazole AMP-lyase | (2S)-2-[5-amino-1-(5-O-phosphonato-beta-D-ribosyl)imidazole-4-carboxamido]succinate ⇌ 5-amino-1-(5-phospho-D-ribosyl)imidazole-4-carboxamide(2-) + fumarate(2-) | intracellular | 4.3.2.2 | ENT_15350 | -
MNXR514_i: N6-(1,2-dicarboxyethyl)AMP AMP-lyase (fumarate-forming) | AMP + fumarate(2-) ⇌ N(6)-(1,2-dicarboxylatoethyl)-AMP(4-) | intracellular | 4.3.2.2 | ENT_15350 | -
MNXR5296_i: (S)-Ureidoglycolate:NAD+ oxidoreductase | H(+) + NADH(2-) + oxalurate ⇌ (-)-ureidoglycolate + NAD(+) | intracellular | 1.1.1.154 | ENT_25980 | -
MNXR59879_i: Ureidoglycine aminohydrolase | H2O + (S)-2-ureidoglycine ⇌ NH4(+) + (-)-ureidoglycolate | intracellular | 3.5.3.-, 3.5.3.9 | ENT_27400 | -
MNXR56553_i: allantoate amidinohydrolase (decarboxylating) | 2 H(+) + H2O + allantoate ⇌ CO(2) + NH4(+) + (S)-2-ureidoglycine | intracellular | 3.5.3.9 | ENT_27410 | -
MNXR1064_i: ATP:carbamate phosphotransferase | 2 H(+) + carbamoyl phosphate(2-) + ADP ⇌ CO(2) + NH4(+) + ATP | intracellular | 2.7.2.2 | ENT_01580 or ENT_17540 or ENT_23680 | -
MNXR1403_i: Deoxyadenosine aminohydrolase | H(+) + H2O + 2'-deoxyadenosine ⇌ NH4(+) + 2'-deoxyinosine | intracellular | 3.5.4.17, 3.5.4.4 | ENT_02440 | -
MNXR4527_i: Deoxyinosine:orthophosphate ribosyltransferase | hypoxanthine + 2-deoxy-alpha-D-ribose 1-phosphate(2-) ⇌ phosphate + 2'-deoxyinosine | intracellular | 2.4.2.1, 2.4.2.4 | ENT_02560 or ENT_02570 | -
MNXR466_i: Adenosine aminohydrolase | H(+) + H2O + adenosine ⇌ NH4(+) + inosine | intracellular | 3.5.4.4 | ENT_02440 | -
MNXR4526_i: inosine:phosphate alpha-D-ribosyltransferase | hypoxanthine + alpha-D-ribose 1-phosphate(2-) ⇌ inosine + phosphate | intracellular | 2.4.2.1, 2.4.2.15, 2.4.2.44 | ENT_02560 or ENT_02570 | -
MNXR473_i: Adenine aminohydrolase | H(+) + adenine + H2O ⇌ NH4(+) + hypoxanthine | intracellular | 3.5.4.2 | ENT_06520 | -
MNXR6856_i: (S)-Ureidoglycolate:NADP+ oxidoreductase | H(+) + oxalurate + NADPH ⇌ (-)-ureidoglycolate + NADP(+) | intracellular | 1.1.1.154 | ENT_25980 | -
MNXR55861_i: ATP:D-ribose-5-phosphate diphosphotransferase | H(+) + AMP + 5-phosphoribosyl diphosphate ⇌ ATP + D-ribose 5-phosphate | intracellular | 2.7.6.1 | ENT_29050 | -
MNXR54983_i: ADP-ribose ribophosphohydrolase | H2O + ADP-D-ribose ⇌ 2 H(+) + AMP + D-ribose 5-phosphate | intracellular | 3.6.1.-, 3.6.1.13, 3.6.1.21, 3.6.1.53 | ENT_18640 | -
MNXR4425_i: 1-(5-Phosphoribosyl)-5-amino-4-carboxyimidazole:L-aspartate ligase (ADP-forming) | H(+) + (2S)-2-[5-amino-1-(5-O-phosphonato-beta-D-ribosyl)imidazole-4-carboxamido]succinate + ADP + phosphate ⇌ ATP + L-aspartate(1-) + 5-amino-1-(5-phosphonato-D-ribosyl)imidazole-4-carboxylate | intracellular | 6.3.2.6 | ENT_12010 | -
MNXR591_i: 5-carboxyamino-1-(5-phospho-D-ribosyl)imidazole carboxymutase | 5-amino-1-(5-phosphonato-D-ribosyl)imidazole-4-carboxylate ⇌ 5-carboxylatoamino-1-(5-O-phosphonato-D-ribosyl)imidazole(3-) | intracellular | 5.4.99.18 | ENT_12030 | -
MNXR883_i: ATP:ADP phosphatransferase | ATP + ADP ⇌ ATP + ADP | intracellular | 2.4.2.12, 2.7.4.6, 3.6.4.10 | ENT_30610 or ENT_30730 | -
MNXR479_i: ATP:AMP phosphotransferase | AMP + ATP ⇌ 2 ADP | intracellular | 2.7.4.3 | ENT_02940 | -
MNXR55766_i: ATP:IDP phosphotransferase | H(+) + ATP + IDP ⇌ ITP(3-) + ADP | intracellular | 2.7.4.6 | ENT_30610 | -
MNXR4522_i: Adenosine:phosphate alpha-D-ribosyltransferase | adenosine + phosphate ⇌ adenine + alpha-D-ribose 1-phosphate(2-) | intracellular | 2.4.2.1, 2.4.2.28 | ENT_02560 or ENT_02570 | -
MNXR4523_i: Deoxyadenosine:orthophosphate ribosyltransferase | adenine + 2-deoxy-alpha-D-ribose 1-phosphate(2-) ⇌ 2'-deoxyadenosine + phosphate | intracellular | 2.4.2.1, 2.4.2.4 | ENT_02560 or ENT_02570 | -
MNXR56080_i: Adenosine ribohydrolase | H2O + adenosine ⇌ adenine + beta-D-ribose | intracellular | 3.2.2.1, 3.2.2.7, 3.2.2.8 | ENT_02560 or ENT_02570 | -
MNXR4528_i: Xanthosine:orthophosphate ribosyltransferase | 9H-xanthine + alpha-D-ribose 1-phosphate(2-) ⇌ xanthosine + phosphate | intracellular | 2.4.2.-, 2.4.2.1 | ENT_02560 or ENT_02570 | -
MNXR4524_i: guanosine:phosphate alpha-D-ribosyltransferase | guanine + alpha-D-ribose 1-phosphate(2-) ⇌ guanosine + phosphate | intracellular | 2.4.2.1, 2.4.2.15 | ENT_02560 or ENT_02570 | -
MNXR55024_i: Allantoin amidohydrolase | H2O + Allantoin ⇌ H(+) + allantoate | intracellular | 3.5.2.5 | ENT_27430 | -
MNXR55610_i: ATP:GTP 3'-diphosphotransferase | H(+) + AMP + guanosine 3'-diphosphate 5'-triphosphate ⇌ ATP + GTP | intracellular | 2.7.6.5 | ENT_13140 or ENT_18400 | -
MNXR37_i: 2',3'-Cyclic GMP 3'-nucleotidohydrolase | H2O + 2',3'-cyclic GMP ⇌ H(+) + 3'-GMP | intracellular | 3.1.4.16 | ENT_26690 | -
MNXR36_i: 2',3'-Cyclic AMP 3'-nucleotidohydrolase | H2O + 2',3'-cyclic AMP ⇌ H(+) + 3'-AMP | intracellular | 3.1.4.16 | ENT_26690 | -
MNXR55758_i: ATP:dIDP phosphotransferase | dIDP + ATP ⇌ dITP + ADP | intracellular | 2.7.4.6 | ENT_30610 | -
MNXR892_i: ATP phosphohydrolase | H2O + ATP ⇌ H(+) + ADP + phosphate | intracellular | 3.6.3.6 | ENT_08750 or ENT_08760 or ENT_08770 or ENT_08780 or ENT_08790 or ENT_08810 or ENT_08830 or ENT_08840 | -